Reactions with no subsystem in an organism or community that the file does not name
Subsystem of BC01_53 (blhansen/GEM_method_review), a genome-scale metabolic model of an organism or community that the file does not name. It holds 66 reactions and 68 genes.

- L-glutamate(1-) + water + NAD(1-) <-> 2-oxoglutarate(2-) + proton + NADH(2-) + ammonium in the mitochondrion. glutamate dehydrogenase (NAD) (mitochondrial), encoded by HGNC:4335 or HGNC:4336.
- 2 glutathionate(1-) + NAD(1-) <-> glutathione disulfide(2-) + proton + NADH(2-) in the mitochondrion. glutathione:NAD+ oxidoreductase Glutamate metabolism EC:1.8.1.7, encoded by HGNC:4623.
- 4-ammoniobutanal + water + NAD(1-) <-> gamma-aminobutyric acid + 2 proton + NADH(2-) in the mitochondrion. 4-aminobutanal:NAD+ 1-oxidoreductase; 4-aminobutyraldehyde:NAD+ oxidoreductase Urea cycle and metabolism of amino groups / beta-Alanine metabolism EC:1.2.1.3 EC:1.2.1.19, encoded by HGNC:403 or HGNC:404 or HGNC:407 or HGNC:412 or HGNC:877.
- 4-ammoniobutanal + water + NADP(3-) <-> gamma-aminobutyric acid + 2 proton + NADPH(4-) in the mitochondrion. 4-Aminobutyraldehyde:NAD+ oxidoreductase Urea cycle and metabolism of amino groups EC:1.2.1.3, encoded by HGNC:403 or HGNC:404 or HGNC:407 or HGNC:412 or HGNC:877.
- dihydrofolate(2-) + proton + NADPH(4-) -> NADP(3-) + (6S)-5,6,7,8-tetrahydrofolate(2-) in the mitochondrion. 5,6,7,8-Tetrahydrofolate:NADP+ oxidoreductase One carbon pool by folate / Folate biosynthesis EC:1.5.1.3, no gene assigned.
- glycerol + NADP(3-) -> D-glyceraldehyde + proton + NADPH(4-) in the mitochondrion. Glycerol:NADP+ oxidoreductase Glycerolipid metabolism EC:1.1.1.72 EC:1.1.1.2 (EC 1.1.1.21, 1.1.1.372), encoded by HGNC:380 or HGNC:381.
- D-glyceraldehyde + water + NAD(1-) -> D-glycerate + 2 proton + NADH(2-) in the mitochondrion. D-Glyceraldehyde:NAD+ oxidoreductase Glycerolipid metabolism EC:1.2.1.3, encoded by HGNC:403 or HGNC:404 or HGNC:407 or HGNC:412 or HGNC:877.
- ATP(4-) + D-glycerate -> 3-phosphonato-D-glycerate(3-) + ADP(3-) + proton in the mitochondrion. ATP:(R)-glycerate 3-phosphotransferase Glycine, serine and threonine metabolism EC:2.7.1.31, encoded by HGNC:24247.
- carbon dioxide + water <-> proton + hydrogencarbonate in the mitochondrion. carboxylic acid dissociation, encoded by HGNC:1377 or HGNC:1378.
- acetyl-CoA(4-) + ATP(4-) + hydrogencarbonate -> ADP(3-) + proton + malonyl-CoA(5-) + hydrogenphosphate in the mitochondrion. Acetyl-Coa carboxylase, beta isoform, encoded by HGNC:85.
- hydrogen peroxide + methanol -> formaldehyde + 2 water in the lysosome. Peroxidase (multiple substrates) (EC 1.11.1.21, 1.11.1.6, 1.11.1.7), encoded by HGNC:7218.
- water + UDP-N-acetyl-alpha-D-glucosamine(2-) -> aldehydo-N-acetyl-D-mannosamine + proton + UDP(3-) in the cytoplasm. UDP-N-acetyl-D-glucosamine 2-epimerase (Hydrolysis), encoded by HGNC:23657.
- sedoheptulose 7-phosphate(2-) + UTP(4-) <-> sedoheptulose 1,7-bisphosphate(4-) + proton + UDP(3-) in the cytoplasm. UTP:Sedoheptulose 7-phosphate 1-phosphotransferase EC:2.7.1.11, no gene assigned.
- sedoheptulose 1,7-bisphosphate(4-) <-> glycerone phosphate(2-) + D-erythrose 4-phosphate(2-) in the cytoplasm. Sedoheptulose 1,7-bisphosphate D-glyceraldehyde-3-phosphate-lyase Carbon fixation EC:4.1.2.13, encoded by HGNC:414 or HGNC:417 or HGNC:418.
- glutathionate(1-) + water <-> L-cysteinylglycine + L-glutamate(1-) in the cytoplasm. gamma-glutamyltranspeptidase Glutathione metabolism EC:3.4.11.4, encoded by HGNC:4250 or HGNC:4251 or HGNC:4260 or HGNC:26891 or HGNC:4259 or HGNC:16437 or HGNC:18596 or HGNC:33426.
- glutathionate(1-) + water <-> L-cysteinylglycine + L-glutamate(1-) in the extracellular space. gamma-glutamyltranspeptidase Glutathione metabolism EC:3.4.11.4, encoded by HGNC:4250 or HGNC:4251 or HGNC:4260 or HGNC:26891 or HGNC:4259 or HGNC:16437 or HGNC:18596 or HGNC:33426.
- GTP(4-) + proton + D-mannose 1-phosphate -> GDP-alpha-D-mannose(2-) + diphosphate(3-) in the cytoplasm. GTP:alpha-D-mannose-1-phosphate guanylyltransferase Fructose and mannose metabolism EC:2.7.7.13, encoded by HGNC:22923 or HGNC:22932.
- isomaltose + water <-> 2 D-glucopyranose in the extracellular space. Isomaltose 6-alpha-D-glucanohydrolase Starch and sucrose metabolism EC:3.2.1.10, encoded by HGNC:10856.
- cytidine + dUTP <-> CMP(2-) + dUDP(3-) + proton in the cytoplasm. dUTP:cytidine 5-phosphotransferase Pyrimidine metabolism EC:2.7.1.48, no gene assigned.
- dUTP + uridine <-> dUDP(3-) + proton + UMP(2-) in the cytoplasm. dUTP:uridine 5-phosphotransferase Pyrimidine metabolism EC:2.7.1.48, encoded by HGNC:12562 or HGNC:14859 or HGNC:15938.
- 2-methyl-3-oxopropanoate + water + dioxygen -> methylmalonic acid + hydrogen peroxide + proton in the cytoplasm. (S)-Methylmalonate semialdehyde:oxygen oxidoreductase Valine, leucine and isoleucine degradation EC:1.2.3.1, encoded by HGNC:553.
- 2-methyl-3-oxopropanoate + water + NAD(1-) <-> methylmalonic acid + 2 proton + NADH(2-) in the cytoplasm. (S)-Methylmalonate semialdehyde:NAD+ oxidoreductase Valine, leucine and isoleucine degradation EC:1.2.1.3, encoded by HGNC:403 or HGNC:404 or HGNC:407 or HGNC:412 or HGNC:877.
- (5-hydroxyindol-3-yl)acetaldehyde + water + NAD(1-) <-> (5-hydroxyindol-3-yl)acetic acid + 2 proton + NADH(2-) in the cytoplasm. 5-Hydroxyindoleacetaldehyde:NAD+ oxidoreductase Tryptophan metabolism EC:1.2.1.3, encoded by HGNC:403 or HGNC:407 or HGNC:412 or HGNC:877.
- FAD + proton + NADH(2-) <-> FADH2(2-) + NAD(1-) in the cytoplasm. RE3347, no gene assigned.
- (S)-propane-1,2-diol + NAD(1-) -> proton + (S)-lactaldehyde + NADH(2-) in the cytoplasm. alcohol dehydrogenase (L-1,2-propanediol), encoded by HGNC:16354 or (HGNC:249 and HGNC:250) or (HGNC:249 and HGNC:251) or HGNC:249 or (HGNC:250 and HGNC:251) or HGNC:250 or HGNC:251 or HGNC:252 or HGNC:253 or HGNC:255 or HGNC:256 or HGNC:28697.
- (S)-3-hydroxylauroyl-CoA(4-) <-> trans-dodec-2-enoyl-CoA(4-) + water in the mitochondrion. (S)-3-Hydroxydodecanoyl-CoA hydro-lyase Fatty acid elongation in mitochondria / Fatty acid metabolism EC:4.2.1.17, encoded by (HGNC:4801 and HGNC:4803) or HGNC:3151.
- 7,8-dihydroneopterin 3'-triphosphate(4-) + 3 water <-> 7,8-dihydroneopterin + 2 proton + 3 hydrogenphosphate in the extracellular space. 2-Amino-4-hydroxy-6-(erythro-1,2,3-trihydroxypropyl) dihydropteridine triphosphate phosphohydrolase (alkaline optimum) Folate biosynthesis EC:3.1.3.1, encoded by HGNC:438.
- (S)-3-hydroxydecanoyl-CoA(4-) <-> trans-dec-2-enoyl-CoA(4-) + water in the mitochondrion. (S)-Hydroxydecanoyl-CoA hydro-lyase Fatty acid elongation in mitochondria / Fatty acid metabolism EC:4.2.1.17, encoded by HGNC:3151 and HGNC:3247 and HGNC:4801.
- 2 proton + lanosterol + 3 NADPH(4-) + 3 dioxygen <-> 4,4-dimethyl-5alpha-cholesta-8,14,24-trien-3beta-ol + formate + 4 water + 3 NADP(3-) in the endoplasmic reticulum. Lanosterol,NADPH:oxygen oxidoreductase (14-methyl cleaving) Biosynthesis of steroids EC:1.14.13.70, encoded by HGNC:2649.
- 3-dehydro-4-methylzymosterol + proton + NADPH(4-) <-> 4alpha-methylzymosterol + NADP(3-) in the endoplasmic reticulum. hydroxysteroid (17-beta) dehydrogenase 7  Biosynthesis of steroids EC:1.1.1.270, encoded by HGNC:5215.
- trans,cis-hexadeca-2,9-dienoyl-CoA + water <-> (S)-3-hydroxypalmitoleoyl-CoA in the mitochondrion. RE2919, encoded by HGNC:3151 or HGNC:3247 or HGNC:4801 or HGNC:4803.
- trans,cis-myristo-2,7-dienoyl-CoA + water <-> cis-(3S)-hydroxytetradec-7-enoyl-CoA in the mitochondrion. RE2920, encoded by HGNC:3151 or HGNC:3247 or HGNC:4801 or HGNC:4803.
- trans,cis-dodeca-2,5-dienoyl-CoA + water <-> 3(S)-3-hydroxydodecen-(5Z)-oyl-CoA in the mitochondrion. RE2921, encoded by HGNC:3151 or HGNC:3247 or HGNC:4801 or HGNC:4803.
- 2-trans-cis,cis,cis,cis-4,8,11,14-eicosapentaenoyl-CoA <-> trans-3-cis-5,8,11,14-eicosapentaenoyl-CoA in the mitochondrion. RE2995, encoded by HGNC:14601 or HGNC:2703 or HGNC:3149 or HGNC:3247.
- 2-trans-cis,cis,cis,cis-4,8,11,14-eicosapentaenoyl-CoA <-> trans-3-cis-5,8,11,14-eicosapentaenoyl-CoA in the peroxisome. RE2995, encoded by HGNC:14601 or HGNC:3149 or HGNC:3247.
- 4(R),8-dimethyl-nonanoyl-CoA + FAD <-> 4(R),8-dimethyl-trans-2-nonenoyl-CoA + FADH2(2-) in the mitochondrion. RE3184, encoded by HGNC:88 or HGNC:89 or HGNC:91.
- 3alpha,7alpha,12alpha-trihydroxy-5beta-cholest-24-en-26-oyl-CoA + water <-> 24(R),25(R)-varanoyl-CoA in the mitochondrion. RE3248, encoded by HGNC:3151 or HGNC:3247 or HGNC:4801 or HGNC:4803.
- 3alpha,7alpha,12alpha-trihydroxy-5beta-cholest-24-en-26-oyl-CoA + water <-> 24(R),25(R)-varanoyl-CoA in the peroxisome. RE3248, encoded by HGNC:3247.
- 24(R),25(R)-varanoyl-CoA + NAD(1-) <-> 3alpha,7alpha,12alpha-trihydroxy-24-oxo-5beta-cholestan-26-oyl-CoA(4-) + proton + NADH(2-) in the peroxisome. RE3250, encoded by HGNC:3247 or HGNC:5213.
- 2 proton + NADH(2-) + 3alpha,7alpha,12alpha-trihydroxy-5beta-cholestan-26-oic acid <-> water + NAD(1-) + 3alpha,7alpha,12alpha-trihydroxy-5beta-cholestan-26-al in the endoplasmic reticulum. RE3346, encoded by HGNC:403 or HGNC:405.
- 8(R)-hydroxy-hexadeca-2E,6E,10Z-trienoate + water <-> 3(S),8(R)-dihydroxy-6E,10Z-hexadecadienoate in the mitochondrion. RE3386, encoded by HGNC:3151 or HGNC:3247 or HGNC:4801 or HGNC:4803.
- 6(R)-hydroxy-tetradeca-2E,8Z-dienoate + water <-> 3(S),6(R)-dihydroxy-tetradec-8Z-enoate in the mitochondrion. RE3390, encoded by HGNC:3151 or HGNC:3247 or HGNC:4801 or HGNC:4803.
- 8(S)-hydroxy-hexadeca-2E,6E,10Z-trienoate + water <-> 3(S),8(S)-dihydroxy-6E,10Z-hexadecadienoate in the mitochondrion. RE3398, encoded by HGNC:3151 or HGNC:3247 or HGNC:4801 or HGNC:4803.
- 6(S)-hydroxy-tetradeca-2E,8Z-dienoate + water <-> 3(S),6(S)-dihydroxy-tetradec-8Z-enoate in the mitochondrion. RE3401, encoded by HGNC:3151 or HGNC:3247 or HGNC:4801 or HGNC:4803.
- prostaglandin H1 <-> prostaglandin E1(1-) in the nucleus. RE3587, encoded by HGNC:16049.
- trans-dec-3-enoyl-CoA(4-) -> trans-dec-2-enoyl-CoA(4-) in the mitochondrion. isomerization(C10:1)m, encoded by HGNC:2703.
- FMN(3-) + water -> hydrogenphosphate + riboflavin in the extracellular space. FMNALKPle, encoded by HGNC:122 or HGNC:437.
- FAD + sn-glycerol 3-phosphate(2-) -> glycerone phosphate(2-) + FADH2(2-) in the mitochondrion. glycerophosphate shuttle for trasnfer of reducing equivalents, no gene assigned.
- 5-amino-1-(5-phosphonato-D-ribosyl)imidazol-3-ium + L-aspartate(1-) + ATP(4-) + carbon dioxide <-> SAICAR(4-) + ADP(3-) + 2 proton + hydrogenphosphate in the cytoplasm. phosphoribosylaminoimidazole carboxylase / phosphoribosylaminoimidazolesuccinocarboxamide synthase, encoded by HGNC:8587.
- 2 acetyl-CoA(4-) -> acetoacetyl-CoA(4-) + coenzyme A(4-) in the mitochondrion. acetyl-CoA C-acetyltransferase, mitochondrial, encoded by (HGNC:4801 and HGNC:4803) or HGNC:93.
- acetoacetyl-CoA(4-) + acetyl-CoA(4-) + water -> coenzyme A(4-) + proton + (3S)-3-hydroxy-3-methylglutaryl-CoA in the mitochondrion. Hydroxymethylglutaryl CoA synthase (ir), encoded by HGNC:5008.
- 3-oxopalmitoleoyl-CoA + coenzyme A(4-) <-> cis-myrist-7-enoyl-CoA + acetyl-CoA(4-) in the mitochondrion. RE2916, encoded by HGNC:4801 or HGNC:4803 or HGNC:83.
- 3-oxomyrist-7-enoyl-CoA + coenzyme A(4-) <-> cis-laur-5-enoyl-CoA + acetyl-CoA(4-) in the mitochondrion. RE2917, encoded by HGNC:4801 or HGNC:4803 or HGNC:83.
- 3-oxo-10(R)-hydroxy-octadeca-6E,8E,12Z-trienoate + coenzyme A(4-) <-> 8(R)-hydroxy-hexadeca-4E,6E,10Z-trienoate + acetyl-CoA(4-) in the mitochondrion. RE3383, encoded by HGNC:4801 or HGNC:4803 or HGNC:83.
- 3-oxo-8(R)-hydroxy-hexadeca-6E,10Z-dienoate + coenzyme A(4-) <-> 6(R)-hydroxy-tetradeca-4E,8Z-dienoate + acetyl-CoA(4-) in the mitochondrion. RE3384, encoded by HGNC:4801 or HGNC:4803 or HGNC:83.
- 3-oxo-6(R)-hydroxy-tetradec-8-cis-enoate + coenzyme A(4-) <-> 4(R)-hydroxy-dodec-6Z-enoate + acetyl-CoA(4-) in the mitochondrion. RE3388, encoded by HGNC:4801 or HGNC:4803 or HGNC:83.
- 3-oxo-8(S)-hydroxy-hexadeca-6E,10Z-dienoate + coenzyme A(4-) <-> 6(S)-hydroxy-tetradeca-4E,8Z-dienoate + acetyl-CoA(4-) in the mitochondrion. RE3394, encoded by HGNC:4801 or HGNC:4803 or HGNC:83.
- 3-oxo-10(S)-hydroxy-octadeca-6E,8E,12Z-trienoate + coenzyme A(4-) <-> 8(S)-hydroxy-hexadeca-4E,6E-10Z-trienoate + acetyl-CoA(4-) in the mitochondrion. RE3396, encoded by HGNC:4801 or HGNC:4803 or HGNC:83.
- 3-oxo-6(S)-hydroxy-tetradec-8Z-enoate + coenzyme A(4-) <-> 4(S)-hydroxy-dodec-6Z-enoate + acetyl-CoA(4-) in the mitochondrion. RE3400, encoded by HGNC:4801 or HGNC:4803 or HGNC:83.
- O-hexanoylcarnitine + coenzyme A(4-) -> (R)-carnitine + hexanoyl-CoA(4-) in the mitochondrion. carnitine O-hexanoyl transferase, encoded by HGNC:2330.
- ethanol + NADP(3-) -> acetaldehyde + proton + NADPH(4-) in the cytoplasm. alcohol dehydrogenase (ethanol, NADP), forward reaction, encoded by HGNC:380.
- water + methylglyoxal + NADP(3-) <-> 2 proton + NADPH(4-) + pyruvate in the cytoplasm. 2-Oxopropanal:NADP+ oxidoreductase Pyruvate metabolism EC:1.2.1.49, no gene assigned.
- L-gulonate + NADP(3-) <-> D-glucuronate + proton + NADPH(4-) in the cytoplasm. RE0383, encoded by HGNC:380.
- 2 proton + (3S)-3-hydroxy-3-methylglutaryl-CoA + 2 NADPH(4-) -> coenzyme A(4-) + (R)-mevalonate + 2 NADP(3-) in the cytoplasm. Hydroxymethylglutaryl CoA reductase (ir) in cytosol, encoded by HGNC:5006.
- fatty acid anion + ATP(4-) + coenzyme A(4-) + 4 proton -> fatty acyl-CoA + AMP(2-) + diphosphate(3-) in the cytoplasm. R group phosphotase 3, no gene assigned.
- pyruvate + L-serine -> L-alanine + 3-hydroxypyruvate in the cytoplasm. L-Serine:pyruvate aminotransferase Glycine, serine and threonine metabolism EC:2.6.1.51, encoded by HGNC:341.